Pathway: Shigellosis - Salmonella enterica subsp. enterica serovar Paratyphi C
KEGG pathway sei05131
Organism: Salmonella enterica subsp. enterica serovar Paratyphi C (Prokaryotes > Bacteria > Enterobacteria > Salmonella)
Genes are placed on KEGG's reference pathway by orthology. The organism may not use every step.
Class: Human Diseases > Infectious disease: bacterial

Shigellosis, or bacillary dysentery, is an intestinal infection caused by Shigella, a genus of enterobacteria. Shigella are potential food-borne pathogens that are capable of colonizing the intestinal epithelium by exploiting epithelial-cell functions and circumventing the host innate immune response. During basolateral entry into the host-cell cytoplasm, Shigella deliver a subset of effectors into the host cells through the type III secretion system. The effectors induce membrane ruffling through the stimulation of the Rac1-WAVE-Arp2/3 pathway, enabling bacterial entry into the epithelial cells. During multiplication within the cells, Shigella secrete another subset of effectors. VirG induces actin polymerization at one pole of the bacteria, allowing the bacteria to spread intracellularly and to infect adjacent cells. OspF, OspG and IpaH(9.8) downregulate the production of proinflammatory cytokines such as IL-8, helping bacteria circumvent the innate immune response.

Interactions and regulation (reference wiring, genes placed by orthology)
- sigD activates 1-Phosphatidyl-1D-myo-inositol 5-phosphate.

Genes
- fliC (SPC_1756): phase 1 flagellin [K02406]
- fljB (SPC_2810): flagellar biosynthesis protein [K02406]
- ssaG (SPC_2323): putative pathogenicity island protein [K03221]
- prgI (SPC_2915): pathogenicity 1 island effector protein [K03221]
- bcfA (SPC_0023): fimbrial subunit [K07345]
- bcfE (SPC_0027): fimbrial subunit [K07345]
- stiA (SPC_0190): putative fimbrial subunit [K07345]
- stbA (SPC_0351): probable fimbrial protein [K07345]
- lpfE (SPC_3714): long polar fimbrial minor protein [K07345]
- lpfA (SPC_3718): long polar fimbria [K07345]
- sthE (SPC_4724): putative major fimbrial subunit [K07345]
- sthA (SPC_4728): putative fimbrial protein [K07345]
- sigD (SPC_2659): cell invasion protein [K13085; EC 3.1.3.78]
- sipA (SPC_2924): pathogenicity island 1 effector protein [K13284]
- sipB (SPC_2927): pathogenicity island 1 effector protein [K13285]
- sipC (SPC_2926): pathogenicity island 1 effector protein [K13286]
- sipD (SPC_2925): cell invasion protein [K13287]
- spvC (SPC_p004): SpvC [K13450; EC 4.2.3.-]
- prgJ (SPC_2914): cytoplasmic cell invasion protein [K22487]
